One subsystem of synechocystis (wbryant/incognito), a genome-scale metabolic model of Synechocystis sp. PCC 6803: 8 reactions and 12 genes.

1. D-Fructose 1-phosphate D-glyceraldehyde-3-phosphate-lyase, EC 4.1.2.13
   D-Fructose 1-phosphate <-> D-Glyceraldehyde + Dihydroxyacetone phosphate  (cytosol)
   Genes: sll0018

2. D-fructokinase // D-fructose(D-mannose)kinase // fructokinase // fructokinase (phosphorylating), EC 2.7.1.1
   ATP + D-Fructose -> ADP + H+ + D-Fructose 6-phosphate  (cytosol)
   Genes: slr1448

3. mannose-6-phosphate isomerase, EC 5.4.2.8
   D-Mannose 6-phosphate <-> D-Fructose 6-phosphate  (cytosol)
   Genes: Slr0493

4. mannose-1-phosphate guanylyltransferase(GDP), EC 2.7.7.22
   H+ + GDP + D-Mannose 1-phosphate -> Phosphate + GDP-D-mannose  (cytosol)
   Genes: sll1370 or slr0493 or slr2074

5. GDP-D-mannose dehydratase, EC 4.2.1.47
   GDP-D-mannose -> H2O + GDP-4-dehydro-6-deoxy-D-mannose  (cytosol)
   Genes: sll1212 or slr1072

6. GDP-L-fucose synthase, EC 1.1.1.271
   H+ + NADPH + GDP-4-dehydro-6-deoxy-D-mannose -> NADP+ + GDP-L-fucose  (cytosol)
   Genes: sll1213

7. phosphomannomutase, EC 5.4.2.8
   D-Mannose 1-phosphate <-> D-Mannose 6-phosphate  (cytosol)
   Genes: sll1496 or slr1334

8. mannose-1-phosphate guanylyltransferase, EC 2.7.7.13
   H+ + GTP + D-Mannose 1-phosphate -> Diphosphate + GDP-D-mannose  (cytosol)
   Genes: (sll1496) or (sll1558)

Subsystem: Fructose and mannose metabolism